Riboflavin metabolism in Gardnerella vaginalis
Subsystem of 2702.469 (emmamglass/bacterialvaginosis_interactions), a genome-scale metabolic model of Gardnerella vaginalis. It holds 5 reactions and 4 genes.
The model file names no subsystems; reactions are grouped by the subsystem or pathway that their identifiers have in BiGG, VMH, KEGG or MetaCyc, so a group may be only a fragment of its pathway.
The model names genes by KEGG entries, such as clt:CM240_0372. These are probably homologs, not this organism's own genes.

reaction | equation | compartment | EC | gene rule | PMID
rxn31834_c: 5-amino-6-(5-phosphoribitylamino)uracil phosphatase | 5-Amino-6--5-phosphoribitylaminouracil + H2O -> 4--1-D-Ribitylamino-5-aminouracil + Phosphate | cytosol | 3.1.3.-, 3.1.3.104 | clt:CM240_0372 | -
rxn00121_c: FAD nucleotidohydrolase | FAD + H2O -> FMN + AMP + 2 H+ | cytosol | 3.6.1.18, 3.6.1.9 | - | -
rxn32424_c: ATP:riboflavin 5'-phosphotransferase | Riboflavin + ATP <-> FMN + ADP | cytosol | 2.7.1.26 | gvg:HMPREF0421_20346 or pra:PALO_10240 or sbr:SY1_23010 | -
rxn33129_c: ATP:FMN adenylyltransferase | ATP + FMN -> FAD + PPi | cytosol | 2.7.7.2 | gvg:HMPREF0421_20346 or sbr:SY1_23010 | -
rxn38689_c: Fmn Hydrolase | H2O + FMN -> Phosphate + H+ + Riboflavin | cytosol | 3.1.3.-, 3.1.3.102, 3.1.3.2 | pra:PALO_10240 | -